Propanoate metabolism in Escherichia coli KTE101
Subsystem of AGORA2 Escherichia coli KTE101, a genome-scale metabolic model of Escherichia coli KTE101, version 2.01. It holds 17 reactions and 34 genes.

- 2-Hydroxybutyrate + Nicotinamide adenine dinucleotide <-> 2-Oxobutanoate + proton + Nicotinamide adenine dinucleotide - reduced in the cytosol. 2-Hydroxybutyrate:NAD+ Oxidoreductase (EC 1.1.1.27), encoded by A1WM_RS10795.
- 2-Oxobutanoate + Coenzyme A -> Formate + Propanoyl-CoA in the cytosol. 2-Oxobutanoate formate lyase (EC 2.3.1.54), encoded by (A1WM_RS02975 or A1WM_RS08985 or A1WM_RS02555 or A1WM_RS13145 or A1WM_RS26525) or A1WM_RS13145.
- Water + Oxaloacetate + Propanoyl-CoA -> 2-methylcitrate(3-) + Coenzyme A + proton in the cytosol. 2-Methylcitrate Synthase (EC 2.3.3.5), encoded by (WP_001285909.1 or A1WM_RS05320) or A1WM_RS08680.
- 2-methylcitrate(3-) -> (Z)-but-2-ene-1,2,3-tricarboxylate + Water in the cytosol. 2-methylcitrate dehydratase (EC 4.2.1.79), encoded by A1WM_RS05315 or WP_001275893.1.
- (Z)-but-2-ene-1,2,3-tricarboxylate + Water -> (2S,3R)-3-hydroxybutane-1,2,3-tricarboxylate in the cytosol. 2-methylisocitrate dehydratase (EC 4.2.1.99), no gene assigned.
- (2S,3R)-3-hydroxybutane-1,2,3-tricarboxylate <-> Pyruvate + Succinate in the cytosol. methylisocitrate lyase (EC 4.1.3.30), encoded by A1WM_RS05325 or WP_001594808.1.
- Malonyl-CoA + Pyruvate <-> Acetyl-CoA + Oxaloacetate in the cytosol. Malonyl CoA pyruvate carboxytransferase, encoded by A1WM_RS07515.
- (S)-methylmalonyl-CoA(5-) + Pyruvate <-> Oxaloacetate + Propanoyl-CoA in the cytosol. S 2 Methyl 3 oxopropanoyl CoA pyruvate carboxyltransferase, encoded by A1WM_RS07515.
- choloyl-CoA(4-) + Propanoyl-CoA <-> 3alpha,7alpha,12alpha-trihydroxy-24-oxo-5beta-cholestan-26-oyl-CoA(4-) + Coenzyme A in the cytosol. Propanoyl-CoA:acetyl-CoA C-acyltransferase, encoded by A1WM_RS05270 or WP_001335915.1.
- hydrogenphosphate + Propanoyl-CoA -> Coenzyme A + Propanoyl phosphate in the cytosol. Phosphate acetyltransferase (EC 2.3.1.8), encoded by WP_000582978.1 or A1WM_RS17450 or WP_000086722.1.
- ADP + Propanoyl phosphate <-> ATP + Propionate in the cytosol. Propionate kinase (EC 2.7.2.1), encoded by (A1WM_RS17455 or WP_000095707.1 or A1WM_RS13140) or (WP_001297162.1 or A1WM_RS13140) or (WP_001297162.1 or A1WM_RS13140).
- ATP + Coenzyme A + Propionate -> ADP + hydrogenphosphate + Propanoyl-CoA in the cytosol. Acetate Coenzyme A Ligase (ADP-Forming) (EC 6.2.1.13), encoded by A1WM_RS05310 and (WP_000078239.1 or A1WM_RS08370).
- ATP + Coenzyme A + Propionate -> AMP + Propanoyl-CoA + Diphosphate in the cytosol. Acetyl Coenzyme A Synthase (Propionate) (EC 6.2.1.17), encoded by A1WM_RS05310.
- 3-hydroxypropionate + Nicotinamide adenine dinucleotide <-> proton + 3-oxopropanoate + Nicotinamide adenine dinucleotide - reduced in the cytosol. 3-Hydroxypropionate Dehydrogenase (EC 1.1.1.59), encoded by A1WM_RS21095.
- Coenzyme A + 3-oxopropanoate + Nicotinamide adenine dinucleotide phosphate <-> proton + Malonyl-CoA + Nicotinamide adenine dinucleotide phosphate - reduced in the cytosol. 3-Oxopropanoate:NADP+ oxidoreductase (decarboxylating, CoA-acetylating), encoded by WP_001289165.1 or A1WM_RS11695 or WP_000799956.1.
- Acetoacetate + ATP + Coenzyme A -> Acetoacetyl-CoA + AMP + Diphosphate in the cytosol. Acetoacetyl Coenzyme A:Acetate Coa-Transferase (EC 6.2.1.16), encoded by unknown gene and (WP_001295492.1 or A1WM_RS19900).
- Succinyl-CoA <-> (R)-methylmalonyl-CoA(5-) in the cytosol. Methylmalonyl-CoA mutase (EC 5.4.99.2), encoded by A1WM_RS14235 or WP_000073248.1.